Ethylbenzene degradation in Staphylococcus aureus (strain N315)
Subsystem of Path2Models BMID000000140807, a genome-scale metabolic model of Staphylococcus aureus (strain N315). It holds 1 reaction and 2 genes.
The model assigns no subsystems; reactions are grouped by the KEGG pathway of their KEGG reaction, so a group may be only a fragment of its pathway. Arrows are two-way because the pipeline did not curate directions.

1. R05506, EC 2.3.1.-, 2.3.1.16
   CoA + 3-oxo-3-phenylpropionyl-CoA ⇌ acetyl-CoA(4-) + benzoyl-CoA  (intracellular)
   Genes: SA0223 or SA2342

Genes: SA0223, SA2342